Cardiolipin Biosynthesis CL(14:0/16:1(9Z)/20:3(11Z,14Z,17Z)/14:0) (SMP0628768)

Organism: Rattus norvegicus
Category: Metabolite Pathway / Metabolic
Propagated by homology from SMP0200219

Summary:
Cardiolipin (CL) is an important component of the inner mitochondrial membrane where it constitutes about 20% of the total lipid composition. It is essential for the optimal function of numerous enzymes that are involved in mitochondrial energy metabolism (Wikipedia). Cardiolipin biosynthesis occurs mainly in the mitochondria, but there also exists an alternative synthesis route for CDP-diacylglycerol that takes place in the endoplasmic reticulum. This second route may supplement this pathway. All membrane-localized enzymes are coloured dark green in the image. First, dihydroxyacetone phosphate (or glycerone phosphate) from glycolysis is used by the cytosolic enzyme glycerol-3-phosphate dehydrogenase [NAD(+)] to synthesize sn-glycerol 3-phosphate. Second, the mitochondrial outer membrane enzyme glycerol-3-phosphate acyltransferase esterifies an acyl-group to the sn-1 position of sn-glycerol 3-phosphate to form 1-acyl-sn-glycerol 3-phosphate (lysophosphatidic acid or LPA). Third, the enzyme 1-acyl-sn-glycerol-3-phosphate acyltransferase converts LPA into phosphatidic acid (PA or 1,2-diacyl-sn-glycerol 3-phosphate) by esterifying an acyl-group to the sn-2 position of the glycerol backbone. PA is then transferred to the inner mitochondrial membrane to continue cardiolipin synthesis. Fourth, magnesium-dependent phosphatidate cytidylyltransferase catalyzes the conversion of PA into CDP-diacylglycerol. Fifth, CDP-diacylglycerol--glycerol-3-phosphate 3-phosphatidyltransferase synthesizes phosphatidylglycerophosphate (PGP). Sixth, phosphatidylglycerophosphatase and protein-tyrosine phosphatase dephosphorylates PGP to form phosphatidylglycerol (PG). Last, cardiolipin synthase catalyzes the synthesis of cardiolipin by transferring a phosphatidyl group from a second CDP-diacylglycerol to PG. It requires a divalent metal cation cofactor.

References:
PMID 15057822, PMID 22673903, PMID 15489334, PMID 15632090